A KEGG organism pathway
Organism: Aeromonas hydrophila J-1 (Prokaryotes > Bacteria > other Gammaproteobacteria > Aeromonas)
The steps and any description are KEGG's general ones. This genome's genes are matched to them by orthology.

## Reaction sequence 1
Step 1: Pantothenate => D-4'-Phosphopantothenate. ATP + Pantothenate <=> ADP + D-4'-Phosphopantothenate (R03018, EC 2.7.1.33). Catalysed by type I pantothenate kinase: V469_01250.
Step 2: D-4'-Phosphopantothenate => (R)-4'-Phosphopantothenoyl-L-cysteine. CTP + D-4'-Phosphopantothenate + L-Cysteine <=> CMP + Diphosphate + (R)-4'-Phosphopantothenoyl-L-cysteine (R04231, EC 6.3.2.5). Catalysed by phosphopantothenoylcysteine decarboxylase / phosphopantothenate---cysteine ligase: V469_22420.
Step 3: (R)-4'-Phosphopantothenoyl-L-cysteine => Pantetheine 4'-phosphate. (R)-4'-Phosphopantothenoyl-L-cysteine <=> Pantetheine 4'-phosphate + CO2 (R03269, EC 4.1.1.36). Catalysed by phosphopantothenoylcysteine decarboxylase / phosphopantothenate---cysteine ligase: V469_22420.
Step 4: Pantetheine 4'-phosphate <=> Dephospho-CoA. ATP + Pantetheine 4'-phosphate <=> Diphosphate + Dephospho-CoA (R03035, EC 2.7.7.3). Catalysed by pantetheine-phosphate adenylyltransferase: V469_22385.
Step 5: Dephospho-CoA => CoA. ATP + Dephospho-CoA <=> ADP + CoA (R00130, EC 2.7.1.24). Catalysed by dephospho-CoA kinase: coaE (V469_02095).

## Reaction sequence 2 (genes listed for only part of it)
Step 1: L-Valine <=> 3-Methyl-2-oxobutanoic acid. L-Valine + 2-Oxoglutarate <=> 3-Methyl-2-oxobutanoic acid + L-Glutamate (R01214, EC 2.6.1.42). Catalysed by branched-chain amino acid aminotransferase: V469_00610.
Step 2: 3-Methyl-2-oxobutanoic acid => 2-Dehydropantoate. 5,10-Methylenetetrahydrofolate + 3-Methyl-2-oxobutanoic acid + H2O <=> Tetrahydrofolate + 2-Dehydropantoate (R01226, EC 2.1.2.11). Catalysed by 3-methyl-2-oxobutanoate hydroxymethyltransferase: panB (V469_03805).
Step 3: 2-Dehydropantoate <=> (R)-Pantoate. (R)-Pantoate + NADP+ <=> 2-Dehydropantoate + NADPH + H+ (R02472, EC 1.1.1.169). Catalysed by 2-dehydropantoate 2-reductase: V469_17115.
Step 4: New starting compound: L-Aspartate => beta-Alanine. Reaction R00489. No gene is listed for this step.
Step 5: (R)-Pantoate + beta-Alanine => Pantothenate. ATP + (R)-Pantoate + beta-Alanine <=> AMP + Diphosphate + Pantothenate (R02473, EC 6.3.2.1). Catalysed by pantoate--beta-alanine ligase: panC (V469_03800).

## Further reactions
- Pantetheine 4'-phosphate <=> Dephospho-CoA. Dephospho-CoA + H2O <=> Pantetheine 4'-phosphate + AMP (R03036, EC 3.6.1.9). Catalysed by nucleoside triphosphate diphosphatase: mazG (V469_18955).
- CoA + Apo-[acyl-carrier protein] => Acyl-carrier protein + Adenosine 3',5'-bisphosphate. CoA + Apo-[acyl-carrier protein] <=> Adenosine 3',5'-bisphosphate + Acyl-carrier protein (R01625, EC 2.7.8.7, 2.7.8.-). Catalysed by enterobactin synthetase component D / holo-[acyl-carrier protein] synthase: V469_09525; 4'-phosphopantetheinyl transferase: V469_16225.
- Acyl-carrier protein => Pantetheine 4'-phosphate + Apo-[acyl-carrier protein]. Acyl-carrier protein + H2O <=> Pantetheine 4'-phosphate + Apo-[acyl-carrier protein] (R01623, EC 3.1.4.14). Catalysed by acyl carrier protein phosphodiesterase: V469_14000.
- Pyruvate => (S)-2-Acetolactate. (S)-2-Acetolactate + CO2 <=> 2 Pyruvate (R00226, EC 2.2.1.6). Catalysed by acetolactate synthase I/II/III large subunit: V469_00600, V469_17125, V469_18595; acetolactate synthase I/III small subunit: ilvH (V469_18590); acetolactate synthase II small subunit: V469_00605.
- (S)-2-Acetolactate => (R)-2,3-Dihydroxy-3-methylbutanoate. (R)-2,3-Dihydroxy-3-methylbutanoate + NADP+ <=> (S)-2-Acetolactate + NADPH + H+ (R04439, EC 1.1.1.86). Catalysed by ketol-acid reductoisomerase: V469_22450.
- (R)-2,3-Dihydroxy-3-methylbutanoate => 3-Methyl-2-oxobutanoic acid. (R)-2,3-Dihydroxy-3-methylbutanoate <=> 3-Methyl-2-oxobutanoic acid + H2O (R04441, EC 4.2.1.9). Catalysed by dihydroxy-acid dehydratase: V469_00615.
- 5,6-Dihydrouracil => 3-Ureidopropionate. 5,6-Dihydrouracil + H2O <=> 3-Ureidopropionate (R02269, EC 3.5.2.2). Catalysed by dihydropyrimidinase: V469_10470.
- Pantetheine => Pantetheine 4'-phosphate. ATP + Pantetheine <=> ADP + Pantetheine 4'-phosphate (R02971, EC 2.7.1.33). Catalysed by type I pantothenate kinase: V469_01250.
- N-((R)-Pantothenoyl)-L-cysteine => (R)-4'-Phosphopantothenoyl-L-cysteine. ATP + N-((R)-Pantothenoyl)-L-cysteine <=> ADP + (R)-4'-Phosphopantothenoyl-L-cysteine (R04391, EC 2.7.1.33). Catalysed by type I pantothenate kinase: V469_01250.

The pathway described above: Pantothenate and CoA biosynthesis - Aeromonas hydrophila J-1
KEGG pathway ahj00770
Class: Metabolism > Metabolism of cofactors and vitamins

## Modules complete in this genome
- Valine/isoleucine biosynthesis, pyruvate => valine / 2-oxobutanoate => isoleucine (M00019)
- Coenzyme A biosynthesis, pantothenate => CoA (M00120)
